Tropane, piperidine and pyridine alkaloid biosynthesis in Burkholderia mallei (strain ATCC 23344)
Subsystem of Path2Models BMID000000141573, a genome-scale metabolic model of Burkholderia mallei (strain ATCC 23344). It holds 2 reactions and 4 genes.
The model assigns no subsystems; reactions are grouped by the KEGG pathway of their KEGG reaction, so a group may be only a fragment of its pathway. Arrows are two-way because the pipeline did not curate directions.

1. L-Phenylalanine:2-oxoglutarate aminotransferase (MNXR32168_i), EC 2.6.1.1, 2.6.1.24, 2.6.1.42, 2.6.1.5, 2.6.1.57, 2.6.1.58, 2.6.1.60, 2.6.1.7, 2.6.1.9
   2-oxoglutarate + L-phenylalanine <=> keto-phenylpyruvate + L-glutamate  (intracellular)
   Genes: BMAA0667 or BMAA0879 or BMA2713 or BMA3123

2. L-phenylalanine:pyruvate aminotransferase (MNXR8072_i), EC 2.6.1.58
   pyruvate + L-phenylalanine <=> keto-phenylpyruvate + L-alanine zwitterion  (intracellular)
   Genes: BMA2713 or BMA3123 or BMAA0667 or BMAA0879